Sphingolipid metabolism in Lactiplantibacillus plantarum
Subsystem of Lactobacillus plantarum strain MHO2.9 (Tjmoutinho/Lactobacillus), a genome-scale metabolic model of Lactiplantibacillus plantarum. It holds 5 reactions and 4 genes.
The model file names no subsystems; reactions are grouped by the subsystem or pathway that their identifiers have in BiGG, VMH, KEGG or MetaCyc, so a group may be only a fragment of its pathway.

1. beta-D-Galactosyl-1,4-beta-D-glucosylceramide galactohydrolase (rxn11567_c), EC 3.2.1.23
   H2O + LacCer <=> Galactose + Glucocerebroside  (cytosol)
   Genes: 1590_._338_._peg_._320

2. beta-D-Galactosyl-1,4-beta-D-glucosylceramide galactohydrolase (rxn02409_c), EC 3.2.1.23
   H2O + LacCer <=> beta D-Galactose + Glucocerebroside  (cytosol)
   Genes: 1590_._338_._peg_._320

3. Sphingomyelin cholinephosphohydrolase (rxn01844_c), EC 3.1.4.12
   H2O + Sphingomyelin <=> H+ + Ceramide + Phosphocholine  (cytosol)
   Genes: 1590_._338_._peg_._387

4. Acylneuraminyl hydrolase (rxn02821_c), EC 3.2.1.18
   Neu5Ac + Cerebroside <=> H2O + GM4  (cytosol)
   Genes: 1590_._338_._peg_._183

5. CDPcholine:sphingosine cholinephosphotransferase (rxn01414_c), EC 2.7.8.10
   CDPcholine + Sphingoid <=> CMP + H+ + Sphingosyl-phosphocholine  (cytosol)
   Genes: 1590_._338_._peg_._2716

Genes: 1590_._338_._peg_._320, 1590_._338_._peg_._387, 1590_._338_._peg_._183, 1590_._338_._peg_._2716